Corynebacterium_SEED_model (zhangxinyuya/iCZ870): Anthocyanin biosynthesis
Organism: an organism or community that the file does not name
6 reactions and 1 gene.
The model file names no subsystems; reactions are grouped by the subsystem or pathway that their identifiers have in BiGG, VMH, KEGG or MetaCyc, so a group may be only a fragment of its pathway.

- 4-Coumaroyl-CoA + Pelargonin ⇌ CoA + Pelargonidin 3-O-beta-D-glucoside 5-O-(6-coumaroyl-beta-D-glucoside) in the cytosol_0. hydroxycinnamoyl CoA anthocyanidin 3 5 diglucoside 5 O glucoside 6 O hydroxycinnamoyltransferase (EC 2.3.1.153), encoded by fig|6666666.1394842.peg.1033.
- Caffeoyl-CoA + Cyanin ⇌ CoA + Cyanidin 3-glucoside 5-caffeoylglucoside in the cytosol_0. hydroxycinnamoyl CoA anthocyanidin 3 5 diglucoside 5 O glucoside 6 O hydroxycinnamoyltransferase (EC 2.3.1.153), encoded by fig|6666666.1394842.peg.1033.
- Caffeoyl-CoA + Delphin ⇌ CoA + Delphinidin 3-glucoside 5-caffoyl-glucoside in the cytosol_0. hydroxycinnamoyl CoA anthocyanidin 3 5 diglucoside 5 O glucoside 6 O hydroxycinnamoyltransferase (EC 2.3.1.153), encoded by fig|6666666.1394842.peg.1033.
- 4-Coumaroyl-CoA + Delphin ⇌ CoA + Delphinidin 3-O-beta-D-glucoside 5-O-(6-coumaroyl-beta-D-glucoside) in the cytosol_0. hydroxycinnamoyl CoA anthocyanidin 3 5 diglucoside 5 O glucoside 6 O hydroxycinnamoyltransferase (EC 2.3.1.153), encoded by fig|6666666.1394842.peg.1033.
- Caffeoyl-CoA + Pelargonin ⇌ CoA + Pelargonidin 3-glucoside 5-caffeoylglucoside in the cytosol_0. hydroxycinnamoyl CoA anthocyanidin 3 5 diglucoside 5 O glucoside 6 O hydroxycinnamoyltransferase (EC 2.3.1.153), encoded by fig|6666666.1394842.peg.1033.
- 4-Coumaroyl-CoA + Cyanin ⇌ CoA + Cyanidin 3-O-beta-D-glucoside 5-O-(6-coumaroyl-beta-D-glucoside) in the cytosol_0. hydroxycinnamoyl CoA anthocyanidin 3 5 diglucoside 5 O glucoside 6 O hydroxycinnamoyltransferase (EC 2.3.1.153), encoded by fig|6666666.1394842.peg.1033.